Path2Models BMID000000141558: D-Glutamine and D-glutamate metabolism
Organism: Neisseria lactamica (strain 020-06)
6 reactions and 14 genes.
The model assigns no subsystems; reactions are grouped by the KEGG pathway of their KEGG reaction, so a group may be only a fragment of its pathway. Arrows are two-way because the pipeline did not curate directions.

reaction | equation | compartment | EC | gene rule | PMID
MNXR5205_i: UDP-N-acetylmuramoyl-L-alanine:D-glutamate ligase(ADP-forming) | H(+) + ADP + phosphate + UDP-N-acetylmuramoyl-L-alanyl-D-glutamate(4-) <=> UDP-N-acetylmuramoyl-L-alaninate(3-) + ATP + D-glutamate | intracellular | 6.3.2.9 | NLA_4700 or MetaCyc_GJ91_493_MONOMER | -
MNXR31606_i: glutamate racemase | L-glutamate <=> D-glutamate | intracellular | 5.1.1.3 | NLA_4970 or MetaCyc_GJ91_520_MONOMER | -
MNXR55986_i: UDP-N-acetylmuramate:L-alanine ligase (ADP-forming) | H(+) + UDP-N-acetylmuramoyl-L-alaninate(3-) + ADP + phosphate <=> ATP + L-alanine zwitterion + UDP-N-acetyl-alpha-D-muramate | intracellular | 6.3.2.8 | NLA_4730 or MetaCyc_GJ91_496_MONOMER | -
MNXR32746_i: L-Glutamine amidohydrolase | H2O + L-glutamine zwitterion <=> NH4(+) + L-glutamate | intracellular | 1.4.1.13, 1.4.7.1, 3.5.1.2, 3.5.1.38, 4.3.3.6, 6.3.5.4, 6.3.5.5 | NLA_4200 or MetaCyc_GJ91_1820_MONOMER or MetaCyc_GJ91_1824_MONOMER | -
MNXR32818_i: L-glutamate:NAD+ oxidoreductase (deaminating) | H2O + NAD(+) + L-glutamate <=> H(+) + NADH(2-) + NH4(+) + 2-oxoglutarate | intracellular | 1.4.1.2, 1.4.1.3, 1.4.1.4 | NLA_7960 or NLA_5630 or NLA_17000 or MetaCyc_GJ91_831_MONOMER | -
MNXR33333_i: L-Glutamate:NADP+ oxidoreductase (deaminating) | H2O + NADP(+) + L-glutamate <=> H(+) + NH4(+) + 2-oxoglutarate + NADPH | intracellular | 1.4.1.13, 1.4.1.2, 1.4.1.3, 1.4.1.4 | NLA_5630 or NLA_17000 or NLA_7960 or MetaCyc_GJ91_585_MONOMER | -